Lactobacillus_plantarum_WCFS1_SEED_model (yw595/SEED): Tryptophan synthesis
Organism: Lactiplantibacillus plantarum WCFS1
9 reactions and 8 genes.

- L-Glutamine + Chorismate → Pyruvate + L-Glutamate + H+ + Anthranilate in the cytosol. Chorismate pyruvate-lyase (amino-accepting) (EC 4.1.3.27), encoded by peg.1370 and peg.1371.
- Anthranilate + PRPP → PPi + N-5-phosphoribosyl-anthranilate in the cytosol. N-(5-Phospho-D-ribosyl)anthranilate:pyrophosphate (EC 2.4.2.18), encoded by peg.1372.
- N-5-phosphoribosyl-anthranilate ⇌ 1-(2-carboxyphenylamino)-1-deoxyribulose 5-phosphate in the cytosol. N-(5-Phospho-beta-D-ribosyl)anthranilate ketol-isomerase (EC 5.3.1.24), encoded by peg.1374.
- H+ + 1-(2-carboxyphenylamino)-1-deoxyribulose 5-phosphate → H2O + CO2 + Indoleglycerol phosphate in the cytosol. 1-(2-Carboxyphenylamino)-1-deoxy-D-ribulose-5-phosphate (EC 4.1.1.48), encoded by peg.1373.
- L-Serine + Indoleglycerol phosphate ⇌ H2O + L-Tryptophan + Glyceraldehyde3-phosphate in the cytosol. L-Serine hydro-lyase (adding indoleglycerol-phosphate) (EC 4.2.1.20), encoded by peg.1375 and peg.1376.
- L-Serine + indol ⇌ H2O + L-Tryptophan in the cytosol. L-Serine hydro-lyase (adding indoleglycerol-phosphate) (EC 4.2.1.122, 4.2.1.20), encoded by peg.1375 and peg.1376.
- Indoleglycerol phosphate ⇌ Glyceraldehyde3-phosphate + indol in the cytosol. (1S,2R)-1-C-(indol-3-yl)glycerol 3-phosphate (EC 4.2.1.20), encoded by peg.1375 and peg.1376.
- phosphoribosylformiminoaicar-phosphate ⇌ phosphoribulosylformimino-AICAR-phosphate in the cytosol. N-(5'-Phospho-D-ribosylformimino)-5-amino-1- (EC 5.3.1.16), encoded by peg.2117.
- NH3 + Chorismate → H2O + Pyruvate + H+ + Anthranilate in the cytosol. Chorismate pyruvate-lyase (amino-accepting) (EC 4.1.3.27), encoded by peg.1370 and peg.1371.

Genes: peg.1373, peg.1375, peg.1376, peg.1370, peg.1371, peg.2117, peg.1372, peg.1374